Lactobacillus acetotolerans strain UBA4946 (Tjmoutinho/Lactobacillus): Ubiquinone and other terpenoid-quinone biosynthesis
Organism: Lactobacillus acetotolerans
11 reactions and 1 gene.
The model file names no subsystems; reactions are grouped by the subsystem or pathway that their identifiers have in BiGG, VMH, KEGG or MetaCyc, so a group may be only a fragment of its pathway.

- 2-Oxoglutarate + L-Tyrosine <-> L-Glutamate + p-hydroxyphenylpyruvate in the cytosol. L-Tyrosine:2-oxoglutarate aminotransferase (EC 2.6.1.1, 2.6.1.5, 2.6.1.57), encoded by 1600_._15_._peg_._853.
- S-Adenosyl-L-methionine + 2-Octaprenyl-6-hydroxyphenol -> S-Adenosyl-homocysteine + H+ + 2-Octaprenyl-6-methoxyphenol in the cytosol. S-adenosyl-L-methionine:3-(all-trans-octaprenyl)benzene-1,2-diol 2-O-methyltransferase (EC 2.1.1.222), no gene assigned.
- PPi + AMP + H+ + Succinylbenzoyl-CoA -> ATP + CoA + Succinylbenzoate in the cytosol. O-Succinylbenzoate:CoA ligase (AMP-forming) (EC 6.2.1.26), no gene assigned.
- H2O + Succinylbenzoate -> SHCHC in the cytosol. (1R,6R)-6-hydroxy-2-succinylcyclohexa-2,4-diene-1-carboxylate hydrolyase (2-succinylbenzoate-forming) (EC 4.2.1.113), no gene assigned.
- Isochorismate -> Chorismate in the cytosol. Chorismate hydroxymutase (EC 5.4.4.2, 5.4.99.6), no gene assigned.
- Chorismate -> Pyruvate + 4-Hydroxybenzoate in the cytosol. chorismate pyruvate-lyase (4-hydroxybenzoate-forming) (EC 4.1.3.40), no gene assigned.
- 4-Hydroxybenzoate + Farnesylfarnesylgeraniol -> PPi + H+ + 3-Octaprenyl-4-hydroxybenzoate in the cytosol. all-trans-octaprenyl-diphosphate:4-hydroxybenzoate 3-octaprenyltransferase (EC 2.5.1.-, 2.5.1.39), no gene assigned.
- H+ + 3-Octaprenyl-4-hydroxybenzoate -> CO2 + 2-Octaprenylphenol in the cytosol. 3-octaprenyl-4-hydroxybenzoate carboxy-lyase (EC 4.1.1.-), no gene assigned.
- S-Adenosyl-L-methionine + 2-Octaprenyl-6-methoxy-1,4-benzoquinone -> S-Adenosyl-homocysteine + H+ + 2-Octaprenyl-3-methyl-6-methoxy-1,4-benzoquinone in the cytosol. rxn03397_c (EC 2.1.1.201), no gene assigned.
- NADPH + O2 + H+ + 2-Octaprenyl-3-methyl-6-methoxy-1,4-benzoquinone -> H2O + NADP + 2-Octaprenyl-3-methyl-5-hydroxy-6-methoxy-1,4-benzoquinone in the cytosol. 2-Octaprenyl-3-methyl-6-methoxy-1,4-benzoquinone ,NADPH2:oxygen oxidoreductase (EC 1.14.13.-), no gene assigned.
- S-Adenosyl-L-methionine + 2-Octaprenyl-3-methyl-5-hydroxy-6-methoxy-1,4-benzoquinone -> S-Adenosyl-homocysteine + H+ + Ubiquinone-8 in the cytosol. 3-demethylubiquinone-9 3-o-methyltransferase (EC 2.1.1.64), no gene assigned.